Cardiolipin Biosynthesis CL(i-15:0/i-15:0/i-18:0/21:0) (PW539830)

Organism: Mus musculus
Category: Metabolic
Propagated by homology from PW451993

Summary:
Cardiolipin (CL) is an important component of the inner mitochondrial membrane where it constitutes about 20% of the total lipid composition. It is essential for the optimal function of numerous enzymes that are involved in mitochondrial energy metabolism (Wikipedia). Cardiolipin biosynthesis occurs mainly in the mitochondria, but there also exists an alternative synthesis route for CDP-diacylglycerol that takes place in the endoplasmic reticulum. This second route may supplement this pathway. All membrane-localized enzymes are coloured dark green in the image. First, dihydroxyacetone phosphate (or glycerone phosphate) from glycolysis is used by the cytosolic enzyme glycerol-3-phosphate dehydrogenase [NAD(+)] to synthesize sn-glycerol 3-phosphate. Second, the mitochondrial outer membrane enzyme glycerol-3-phosphate acyltransferase esterifies an acyl-group to the sn-1 position of sn-glycerol 3-phosphate to form 1-acyl-sn-glycerol 3-phosphate (lysophosphatidic acid or LPA). Third, the enzyme 1-acyl-sn-glycerol-3-phosphate acyltransferase converts LPA into phosphatidic acid (PA or 1,2-diacyl-sn-glycerol 3-phosphate) by esterifying an acyl-group to the sn-2 position of the glycerol backbone. PA is then transferred to the inner mitochondrial membrane to continue cardiolipin synthesis. Fourth, magnesium-dependent phosphatidate cytidylyltransferase catalyzes the conversion of PA into CDP-diacylglycerol. Fifth, CDP-diacylglycerol--glycerol-3-phosphate 3-phosphatidyltransferase synthesizes phosphatidylglycerophosphate (PGP). Sixth, phosphatidylglycerophosphatase and protein-tyrosine phosphatase dephosphorylates PGP to form phosphatidylglycerol (PG). Last, cardiolipin synthase catalyzes the synthesis of cardiolipin by transferring a phosphatidyl group from a second CDP-diacylglycerol to PG. It requires a divalent metal cation cofactor.

Proteins:
Glycerol-3-phosphate dehydrogenase [NAD(+)], cytoplasmic (Gpd1, P13707); Glycerol-3-phosphate dehydrogenase [NAD(+)], cytoplasmic (Gpd1, Q5DTS5); 1-Acyl-sn-glycerol-3-phosphate acyltransferase epsilon (Agpat5, Q9D1E8); 1-acyl-sn-glycerol-3-phosphate acyltransferase epsilon (Agpat5, Q8CGN6); Phosphatidate cytidylyltransferase 2 (Cds2, Q99L43); Phosphatidate cytidylyltransferase 2 (Cds2, Q6NSU1); CDP-diacylglycerol--glycerol-3-phosphate 3-phosphatidyltransferase, mitochondrial (Pgs1, Q8BHF7); CDP-diacylglycerol--glycerol-3-phosphate 3-phosphatidyltransferase, mitochondrial (Pgs1, Q8R4R7); Phosphatidylglycerophosphatase and protein-tyrosine phosphatase 1 (Ptpmt1, Q66GT5); Phosphatidylglycerophosphatase and protein-tyrosine phosphatase 1 (Ptpmt1, Q9D622); Glycerol-3-phosphate acyltransferase; Cardiolipin synthase

Genes in the diagram:
Gpam, Crls1

Metabolites:
CDP-DG(i-15:0/i-15:0); Coenzyme A; Cytidine monophosphate; Cytidine triphosphate; Dihydroxyacetone phosphate; Glycerol 3-phosphate; Hydrogen Ion; Isopentadecanoyl-CoA; LysoPA(i-15:0/0:0); NAD; NADH; PA(i-15:0/i-15:0); PG(16:0/16:0); Phosphate; Pyrophosphate; Water

Reactions among these elements:
1. Dihydroxyacetone phosphate + NADH => Glycerol 3-phosphate + NAD; catalyst: Glycerol-3-phosphate dehydrogenase [NAD(+)], cytoplasmic (Gpd1)
2. Isopentadecanoyl-CoA + Glycerol 3-phosphate => Coenzyme A + LysoPA(i-15:0/0:0); catalyst: Glycerol-3-phosphate acyltransferase